A KEGG organism pathway
Organism: Rhizobium anhuiense bv. trifolii (Prokaryotes > Bacteria > Alphaproteobacteria > Rhizobium)
The steps and any description are KEGG's general ones. This genome's genes are matched to them by orthology.

Reaction sequence 1:
(1) ADP => dADP. dADP + Thioredoxin disulfide + H2O <=> Thioredoxin + ADP (R02017, EC 1.17.4.1). Catalysed by ribonucleoside-diphosphate reductase alpha chain: NE851_19060, nrdE (NE851_30535); ribonucleoside-diphosphate reductase beta chain: nrdF (NE851_30530).
(2) dADP <=> dATP. ATP + dADP <=> ADP + dATP (R01137, EC 2.7.4.6). Catalysed by nucleoside-diphosphate kinase: ndk (NE851_17675).
(3) New starting compound: GDP => dGDP. dGDP + Thioredoxin disulfide + H2O <=> GDP + Thioredoxin (R02019, EC 1.17.4.1). Catalysed by ribonucleoside-diphosphate reductase alpha chain: NE851_19060, nrdE; ribonucleoside-diphosphate reductase beta chain: nrdF.
(4) dGDP <=> dGTP. ATP + dGDP <=> ADP + dGTP (R01857, EC 2.7.4.6). Catalysed by nucleoside-diphosphate kinase: ndk.
(5) New starting compound: CDP => dCDP. dCDP + Thioredoxin disulfide + H2O <=> Thioredoxin + CDP (R02024, EC 1.17.4.1). Catalysed by ribonucleoside-diphosphate reductase alpha chain: NE851_19060, nrdE; ribonucleoside-diphosphate reductase beta chain: nrdF.
(6) dCDP <=> dCTP. ATP + dCDP <=> ADP + dCTP (R02326, EC 2.7.4.6). Catalysed by nucleoside-diphosphate kinase: ndk.
(7) New starting compound: UDP <=> dUDP. dUDP + Thioredoxin disulfide + H2O <=> Thioredoxin + UDP (R02018, EC 1.17.4.1). Catalysed by ribonucleoside-diphosphate reductase alpha chain: NE851_19060, nrdE; ribonucleoside-diphosphate reductase beta chain: nrdF.
(8) dUDP <=> dUTP. ATP + dUDP <=> ADP + dUTP (R02331, EC 2.7.4.6). Catalysed by nucleoside-diphosphate kinase: ndk.

Reaction sequence 2:
(1) UDP <=> dUDP. Reaction R02018 (NE851_19060, nrdE, nrdF), as in step 7 of reaction sequence 1.
(2) dUDP <=> dUTP. Reaction R02331 (ndk), as in step 8 of reaction sequence 1.
(3) dUTP => dUMP. dUTP + H2O <=> dUMP + Diphosphate (R02100, EC 3.6.1.23). Catalysed by dUTP diphosphatase: dut (NE851_11700).
(4) dUMP => dTMP. dUMP + 5,10-Methylenetetrahydrofolate <=> Dihydrofolate + dTMP (R02101, EC 2.1.1.45). Catalysed by thymidylate synthase: NE851_23625, NE851_25725.
(5) dTMP => dTDP. ATP + dTMP <=> ADP + dTDP (R02094, EC 2.7.4.9). Catalysed by dTMP kinase: tmk (NE851_21280).
(6) dTDP <=> dTTP. ATP + dTDP <=> ADP + dTTP (R02093, EC 2.7.4.6). Catalysed by nucleoside-diphosphate kinase: ndk.

Reaction sequence 3:
(1) IMP => Xanthosine 5'-phosphate. IMP + NAD+ + H2O <=> Xanthosine 5'-phosphate + NADH + H+ (R01130, EC 1.1.1.205). Catalysed by IMP dehydrogenase: guaB (NE851_14170).
(2) Xanthosine 5'-phosphate => GMP. ATP + Xanthosine 5'-phosphate + Ammonia <=> AMP + Diphosphate + GMP (R01230, EC 6.3.5.2). Catalysed by GMP synthase (glutamine-hydrolysing): guaA (NE851_11505), NE851_31695. Alternatively: ATP + Xanthosine 5'-phosphate + L-Glutamine + H2O <=> AMP + Diphosphate + GMP + L-Glutamate (R01231, EC 6.3.5.2). Catalysed by GMP synthase (glutamine-hydrolysing): guaA, NE851_31695.
(3) GMP <=> GDP. ATP + GMP <=> ADP + GDP (R00332, EC 2.7.4.8). Catalysed by guanylate kinase: gmk (NE851_17555).
(4) GDP <=> GTP. ATP + GDP <=> ADP + GTP (R00330, EC 2.7.4.6). Catalysed by nucleoside-diphosphate kinase: ndk.

Reaction sequence 4:
(1) UMP <=> UDP. ATP + UMP <=> ADP + UDP (R00158, EC 2.7.4.22). Catalysed by uridylate kinase: pyrH (NE851_20075).
(2) UDP <=> UTP. ATP + UDP <=> ADP + UTP (R00156, EC 2.7.4.6). Catalysed by nucleoside-diphosphate kinase: ndk.
(3) UTP => CTP. ATP + UTP + Ammonia <=> ADP + Orthophosphate + CTP (R00571, EC 6.3.4.2). Catalysed by CTP synthase: NE851_21440. Alternatively: ATP + UTP + L-Glutamine + H2O <=> ADP + Orthophosphate + CTP + L-Glutamate (R00573, EC 6.3.4.2). Catalysed by CTP synthase: NE851_21440.
(4) CTP <=> CDP. ATP + CDP <=> ADP + CTP (R00570, EC 2.7.4.6). Catalysed by nucleoside-diphosphate kinase: ndk.

Reaction sequence 5 (genes listed for only part of it):
(1) AMP => IMP. Reaction R00181. No gene is listed for this step.
(2) IMP => Inosine. IMP + H2O <=> Inosine + Orthophosphate (R01126, EC 3.1.3.5). Catalysed by 5'/3'-nucleotidase: surE (NE851_19580); 5'-nucleotidase / UDP-sugar diphosphatase: NE851_29545.
(3) From the substrate of step 1: AMP => Adenosine. AMP + H2O <=> Adenosine + Orthophosphate (R00183, EC 3.1.3.5). Catalysed by 5'/3'-nucleotidase: surE; 5'-nucleotidase / UDP-sugar diphosphatase: NE851_29545.
(4) Adenosine => Inosine. Adenosine + H2O <=> Inosine + Ammonia (R01560, EC 3.5.4.4). Catalysed by adenosine deaminase: NE851_11035; purine-nucleoside/S-methyl-5'-thioadenosine phosphorylase / adenosine deaminase: pgeF (NE851_26805).
(5) Inosine <=> Hypoxanthine. Inosine + Orthophosphate <=> Hypoxanthine + alpha-D-Ribose 1-phosphate (R01863, EC 2.4.2.1). Catalysed by purine-nucleoside phosphorylase: NE851_11010; purine-nucleoside/S-methyl-5'-thioadenosine phosphorylase / adenosine deaminase: pgeF.
(6) Hypoxanthine => Xanthine. Hypoxanthine + NAD+ + H2O <=> Xanthine + NADH + H+ (R01768, EC 1.17.1.4). Catalysed by xanthine dehydrogenase YagR molybdenum-binding subunit: NE851_32230; xanthine dehydrogenase YagS FAD-binding subunit: NE851_32225; xanthine dehydrogenase small subunit: xdhA (NE851_27320); xanthine dehydrogenase large subunit: xdhB (NE851_27325); xanthine dehydrogenase YagT iron-sulfur-binding subunit: paoA (NE851_32220).
(7) Xanthine => Urate. Xanthine + NAD+ + H2O <=> Urate + NADH + H+ (R02103, EC 1.17.1.4). Catalysed by xanthine dehydrogenase YagR molybdenum-binding subunit: NE851_32230; xanthine dehydrogenase YagS FAD-binding subunit: NE851_32225; xanthine dehydrogenase small subunit: xdhA; xanthine dehydrogenase large subunit: xdhB; xanthine dehydrogenase YagT iron-sulfur-binding subunit: paoA.

Reaction sequence 6:
(1) IMP => N6-(1,2-Dicarboxyethyl)-AMP. GTP + IMP + L-Aspartate <=> GDP + Orthophosphate + N6-(1,2-Dicarboxyethyl)-AMP (R01135, EC 6.3.4.4). Catalysed by adenylosuccinate synthase: NE851_28425.
(2) N6-(1,2-Dicarboxyethyl)-AMP => AMP. N6-(1,2-Dicarboxyethyl)-AMP <=> Fumarate + AMP (R01083, EC 4.3.2.2). Catalysed by adenylosuccinate lyase: purB (NE851_21935).
(3) AMP <=> ADP. ATP + AMP <=> 2 ADP (R00127, EC 2.7.4.3). Catalysed by adenylate kinase: NE851_00790, NE851_18755.
(4) ADP <=> ATP. ATP + NDP <=> ADP + Nucleoside triphosphate (R00331, EC 2.7.4.6). Catalysed by nucleoside-diphosphate kinase: ndk.

Reaction sequence 7:
(1) GMP => Guanosine. GMP + H2O <=> Guanosine + Orthophosphate (R01227, EC 3.1.3.5). Catalysed by 5'/3'-nucleotidase: surE; 5'-nucleotidase / UDP-sugar diphosphatase: NE851_29545.
(2) Guanosine <=> Guanine. Guanosine + Orthophosphate <=> Guanine + alpha-D-Ribose 1-phosphate (R02147, EC 2.4.2.1). Catalysed by purine-nucleoside phosphorylase: NE851_11010; purine-nucleoside/S-methyl-5'-thioadenosine phosphorylase / adenosine deaminase: pgeF.
(3) Guanine => Xanthine. Guanine + H2O <=> Xanthine + Ammonia (R01676, EC 3.5.4.3). Catalysed by guanine deaminase: guaD (NE851_27360).
(4) Xanthine => Urate. Reaction R02103 (NE851_32230, NE851_32225, xdhA, xdhB, paoA), as in step 7 of reaction sequence 5.

Further reactions:
  AMP => Adenine. AMP + H2O <=> Adenine + D-Ribose 5-phosphate (R00182, EC 3.2.2.4). Catalysed by AMP nucleosidase: NE851_17095.
  Adenine <=> AMP. AMP + Diphosphate <=> Adenine + 5-Phospho-alpha-D-ribose 1-diphosphate (R00190, EC 2.4.2.7). Catalysed by adenine phosphoribosyltransferase: NE851_26880.
  Adenine => Hypoxanthine. Adenine + H2O <=> Hypoxanthine + Ammonia (R01244, EC 3.5.4.2). Catalysed by adenine deaminase: NE851_19375, ade (NE851_27180), NE851_28845, NE851_31640.
  Hypoxanthine => IMP. IMP + Diphosphate <=> Hypoxanthine + 5-Phospho-alpha-D-ribose 1-diphosphate (R01132, EC 2.4.2.8). Catalysed by hypoxanthine phosphoribosyltransferase: hpt (NE851_30920).
  dGTP => Deoxyguanosine. dGTP + H2O <=> Deoxyguanosine + Triphosphate (R01856, EC 3.1.5.1). Catalysed by dGTPase: NE851_19530.
  dGMP => Deoxyguanosine. dGMP + H2O <=> Deoxyguanosine + Orthophosphate (R01968, EC 3.1.3.5, 3.1.3.89). Catalysed by 5'/3'-nucleotidase: surE; 5'-nucleotidase: NE851_17340; 5'-nucleotidase / UDP-sugar diphosphatase: NE851_29545.
  Deoxyguanosine <=> Guanine. Deoxyguanosine + Orthophosphate <=> Guanine + 2-Deoxy-D-ribose 1-phosphate (R01969, EC 2.4.2.1). Catalysed by purine-nucleoside phosphorylase: NE851_11010.
  Guanine => GMP. GMP + Diphosphate <=> Guanine + 5-Phospho-alpha-D-ribose 1-diphosphate (R01229, EC 2.4.2.22, 2.4.2.8). Catalysed by hypoxanthine phosphoribosyltransferase: hpt; xanthine phosphoribosyltransferase: gpt (NE851_19075).
  dGMP <=> dGDP. ATP + dGMP <=> ADP + dGDP (R02090, EC 2.7.4.8). Catalysed by guanylate kinase: gmk.
  Cytosine => Uracil. Cytosine + H2O <=> Uracil + Ammonia (R00974, EC 3.5.4.1). Catalysed by cytosine/creatinine deaminase: NE851_04535, NE851_05820, NE851_33085.
  Uracil => UMP. UMP + Diphosphate <=> Uracil + 5-Phospho-alpha-D-ribose 1-diphosphate (R00966, EC 2.4.2.9). Catalysed by uracil phosphoribosyltransferase: upp (NE851_11030).
  UMP => Uridine. UMP + H2O <=> Uridine + Orthophosphate (R00963, EC 3.1.3.5). Catalysed by 5'/3'-nucleotidase: surE; 5'-nucleotidase / UDP-sugar diphosphatase: NE851_29545.
  CMP => Cytidine. CMP + H2O <=> Cytidine + Orthophosphate (R00511, EC 3.1.3.5). Catalysed by 5'/3'-nucleotidase: surE; 5'-nucleotidase / UDP-sugar diphosphatase: NE851_29545.
  CMP <=> CDP. ATP + CMP <=> ADP + CDP (R00512, EC 2.7.4.25). Catalysed by CMP/dCMP kinase: cmk (NE851_10250).
  Cytidine => Uridine. Cytidine + H2O <=> Uridine + Ammonia (R01878, EC 3.5.4.5). Catalysed by cytidine deaminase: NE851_11005.
  dUMP => dUDP. ATP + dUMP <=> ADP + dUDP (R02098, EC 2.7.4.9). Catalysed by dTMP kinase: tmk.
  dUMP => Deoxyuridine. dUMP + H2O <=> Deoxyuridine + Orthophosphate (R02102, EC 3.1.3.5, 3.1.3.89). Catalysed by 5'/3'-nucleotidase: surE; 5'-nucleotidase: NE851_17340; 5'-nucleotidase / UDP-sugar diphosphatase: NE851_29545.
  Deoxyuridine => dUMP. ATP + Deoxyuridine <=> ADP + dUMP (R02099, EC 2.7.1.21). Catalysed by thymidine kinase: NE851_27130.
  dCMP => Deoxycytidine. dCMP + H2O <=> Deoxycytidine + Orthophosphate (R01664, EC 3.1.3.5, 3.1.3.89). Catalysed by 5'/3'-nucleotidase: surE; 5'-nucleotidase: NE851_17340; 5'-nucleotidase / UDP-sugar diphosphatase: NE851_29545.
  dCMP <=> dCDP. ATP + dCMP <=> ADP + dCDP (R01665, EC 2.7.4.25). Catalysed by CMP/dCMP kinase: cmk.
  Deoxycytidine => Deoxyuridine. Deoxycytidine + H2O <=> Deoxyuridine + Ammonia (R02485, EC 3.5.4.5). Catalysed by cytidine deaminase: NE851_11005.
  dCTP => dUTP. dCTP + H2O <=> dUTP + Ammonia (R02325, EC 3.5.4.13). Catalysed by dCTP deaminase: NE851_12710.
  dTMP => Thymidine. dTMP + H2O <=> Thymidine + Orthophosphate (R01569, EC 3.1.3.5, 3.1.3.89). Catalysed by 5'/3'-nucleotidase: surE; 5'-nucleotidase: NE851_17340; 5'-nucleotidase / UDP-sugar diphosphatase: NE851_29545.
  Thymidine => dTMP. ATP + Thymidine <=> ADP + dTMP (R01567, EC 2.7.1.21). Catalysed by thymidine kinase: NE851_27130.
  Thymidine <=> Thymine. Thymidine + Orthophosphate <=> Thymine + 2-Deoxy-D-ribose 1-phosphate (R01570, EC 2.4.2.4). Catalysed by thymidine phosphorylase: deoA (NE851_11020).
  dTTP => dTMP. dTTP + H2O <=> dTMP + Diphosphate (R11323, EC 3.6.1.9, 3.6.1.-). Catalysed by nucleoside triphosphate diphosphatase: mazG (NE851_20340); nucleoside triphosphate pyrophosphatase: NE851_09740, NE851_13080.
  Adenosine <=> Adenine. Adenosine + Orthophosphate <=> Adenine + alpha-D-Ribose 1-phosphate (R01561, EC 2.4.2.1). Catalysed by purine-nucleoside phosphorylase: NE851_11010; purine-nucleoside/S-methyl-5'-thioadenosine phosphorylase / adenosine deaminase: pgeF.
  Xanthine => Xanthosine 5'-phosphate. Xanthosine 5'-phosphate + Diphosphate <=> Xanthine + 5-Phospho-alpha-D-ribose 1-diphosphate (R02142, EC 2.4.2.22, 2.4.2.8). Catalysed by hypoxanthine phosphoribosyltransferase: hpt; xanthine phosphoribosyltransferase: gpt.
  Xanthosine 5'-phosphate => Xanthosine. Xanthosine 5'-phosphate + H2O <=> Xanthosine + Orthophosphate (R02719, EC 3.1.3.5). Catalysed by 5'/3'-nucleotidase: surE; 5'-nucleotidase / UDP-sugar diphosphatase: NE851_29545.
  Xanthosine <=> Xanthine. Xanthosine + Orthophosphate <=> Xanthine + alpha-D-Ribose 1-phosphate (R02297, EC 2.4.2.1). Catalysed by purine-nucleoside phosphorylase: NE851_11010.
  ATP => AMP. ATP + H2O <=> AMP + Diphosphate (R00087, EC 3.6.1.9). Catalysed by nucleoside triphosphate diphosphatase: mazG.
  GTP => GMP. GTP + H2O <=> GMP + Diphosphate (R00426, EC 3.6.1.9). Catalysed by nucleoside triphosphate diphosphatase: mazG.
  UTP => UMP. UTP + H2O <=> UMP + Diphosphate (R00662, EC 3.6.1.9, 3.6.1.-). Catalysed by nucleoside triphosphate diphosphatase: mazG; nucleoside triphosphate pyrophosphatase: NE851_09740, NE851_13080.
  CTP => CMP. CTP + H2O <=> CMP + Diphosphate (R00515, EC 3.6.1.9, 3.6.1.-). Catalysed by nucleoside triphosphate diphosphatase: mazG; nucleoside triphosphate pyrophosphatase: NE851_09740, NE851_13080.
  XTP => Xanthosine 5'-phosphate. XTP + H2O <=> Xanthosine 5'-phosphate + Diphosphate (R02720, EC 3.6.1.66). Catalysed by XTP/dITP diphosphohydrolase: rdgB (NE851_11850).
  dIDP <=> dITP. ATP + dIDP <=> ADP + dITP (R03530, EC 2.7.4.6). Catalysed by nucleoside-diphosphate kinase: ndk.
  dITP => 2'-Deoxyinosine 5'-phosphate. dITP + H2O <=> 2'-Deoxyinosine 5'-phosphate + Diphosphate (R03531, EC 3.6.1.66). Catalysed by XTP/dITP diphosphohydrolase: rdgB.
  2'-Deoxyinosine 5'-phosphate => Deoxyinosine. 2'-Deoxyinosine 5'-phosphate + H2O <=> Deoxyinosine + Orthophosphate (R12958, EC 3.1.3.5, 3.1.3.89). Catalysed by 5'/3'-nucleotidase: surE; 5'-nucleotidase: NE851_17340; 5'-nucleotidase / UDP-sugar diphosphatase: NE851_29545.
  Deoxyinosine <=> Hypoxanthine. Deoxyinosine + Orthophosphate <=> Hypoxanthine + 2-Deoxy-D-ribose 1-phosphate (R02748, EC 2.4.2.1). Catalysed by purine-nucleoside phosphorylase: NE851_11010.
  IDP <=> ITP. ATP + IDP <=> ADP + ITP (R00722, EC 2.7.4.6). Catalysed by nucleoside-diphosphate kinase: ndk.
  dAMP <=> dADP. ATP + dAMP <=> ADP + dADP (R01547, EC 2.7.4.3). Catalysed by adenylate kinase: NE851_00790, NE851_18755.
  dAMP => Deoxyadenosine. dAMP + H2O <=> Deoxyadenosine + Orthophosphate (R02088, EC 3.1.3.5, 3.1.3.89). Catalysed by 5'/3'-nucleotidase: surE; 5'-nucleotidase: NE851_17340; 5'-nucleotidase / UDP-sugar diphosphatase: NE851_29545.
  Deoxyadenosine => Deoxyinosine. Deoxyadenosine + H2O <=> Deoxyinosine + Ammonia (R02556, EC 3.5.4.4). Catalysed by adenosine deaminase: NE851_11035.
  Deoxyadenosine <=> Adenine. Deoxyadenosine + Orthophosphate <=> Adenine + 2-Deoxy-D-ribose 1-phosphate (R02557, EC 2.4.2.1). Catalysed by purine-nucleoside phosphorylase: NE851_11010.

This pathway is Nucleotide metabolism - Rhizobium anhuiense bv. trifolii.
KEGG pathway raw01232
Class: Pathway map

Modules complete in this genome:
  Adenine ribonucleotide biosynthesis, IMP => ADP,ATP (M00049)
  Guanine ribonucleotide biosynthesis, IMP => GDP,GTP (M00050)
  Pyrimidine ribonucleotide biosynthesis, UMP => UDP/UTP,CDP/CTP (M00052)
  Deoxyribonucleotide biosynthesis, ADP/GDP/CDP/UDP => dATP/dGTP/dCTP/dUTP (M00053)
  Pyrimidine deoxyribonucleotide biosynthesis, UDP => dTTP (M00938)
  Guanine ribonucleotide degradation, GMP => Urate (M00959)
  Adenine ribonucleotide degradation, AMP => Urate (M00958)
